One subsystem of AGORA2 Enterobacter nov ERR2221350, a genome-scale metabolic model of Enterobacter nov ERR2221350, version 2.01: 29 reactions and 32 genes.

- (R)-2,3-Dihydroxy-3-methylpentanoate + NADP+ <=> (R)-3-Hydroxy-3-methyl-2-oxopentanoate + H+ + NADPH in the cytosol. (R)-2,3-Dihydroxy-3-methylpentanoate:NADP+ oxidoreductase (EC 1.1.1.86), encoded by ERR2221350.contigs.RAST.CDS.3659.
- (S)-2-Aceto-2-hydroxybutanoate <=> (R)-3-Hydroxy-3-methyl-2-oxopentanoate in the cytosol. (S)-2-Aceto-2-hydroxybutanoate isomerase (EC 1.1.1.86, 5.4.99.3), encoded by ERR2221350.contigs.RAST.CDS.3659.
- 2 isobutyryl-CoA(4-) + O2 => 2 2-Methylprop-2-enoyl-CoA + 2 H2O in the cytosol. acyl-CoA dehydrogenase (Isobutiryl-CoA) (EC 1.3.8.1), encoded by ERR2221350.contigs.RAST.CDS.4088 or ERR2221350.contigs.RAST.CDS.1755.
- (R)-2,3-Dihydroxy-3-methylbutanoate => 3-methyl-2-oxobutanoate + H2O in the cytosol. dihydroxy-acid dehydratase (2,3-dihydroxy-3-methylbutanoate) (EC 4.2.1.9), encoded by ERR2221350.contigs.RAST.CDS.3656.
- 3-Carboxy-3-hydroxy-4-methylpentanoate + CoA + H+ <=> 3-methyl-2-oxobutanoate + Acetyl-CoA + H2O in the cytosol. 3-methyl-2-oxobutanoate synthase (EC 2.3.3.13, 4.1.3.12), encoded by ERR2221350.contigs.RAST.CDS.749 or ERR2221350.contigs.RAST.CDS.2740.
- 2-Oxoglutarate + L-valine <=> 3-methyl-2-oxobutanoate + L-glutamate in the cytosol. Valine Transaminase (EC 2.6.1.42, 2.6.1.6), encoded by ERR2221350.contigs.RAST.CDS.2919 or ERR2221350.contigs.RAST.CDS.3655.
- Pyruvate + L-valine <=> 3-methyl-2-oxobutanoate + L-alanine in the cytosol. Valine-pyruvate aminotransferase, reversible (EC 2.6.1.66), encoded by ERR2221350.contigs.RAST.CDS.1213.
- 2-Oxoglutarate + L-isoleucine <=> 3-methyl-2-oxopentanoate + L-glutamate in the cytosol. Isoleucine Transaminase (EC 2.6.1.42), encoded by ERR2221350.contigs.RAST.CDS.2919 or ERR2221350.contigs.RAST.CDS.3655.
- 3-methyl-2-oxopentanoate + CoA + NAD+ => 2-methylbutanoyl-CoA(4-) + CO2 + NADH in the cytosol. 2-oxoisovalerate dehydrogenase (acylating; 3-methyl-2-oxopentanoate) (EC 1.2.1.25), no gene assigned.
- 2 2-methylbutanoyl-CoA(4-) + O2 => 2 2-methylcrotonoyl-CoA(4-) + 2 H2O in the cytosol. (S)-2-methylbutanoyl-CoA:oxygen 2,3-oxidoreductase (EC 1.3.8.1), encoded by ERR2221350.contigs.RAST.CDS.1755 or ERR2221350.contigs.RAST.CDS.4088.
- 2-Oxoglutarate + L-leucine <=> 4-methyl-2-oxopentanoate + L-glutamate in the cytosol. Leucine Transaminase (EC 2.6.1.42, 2.6.1.6, 2.6.1.67), encoded by ERR2221350.contigs.RAST.CDS.3655 or ERR2221350.contigs.RAST.CDS.2919.
- 4-methyl-2-oxopentanoate + CoA + NAD+ <=> CO2 + Isovaleryl-CoA + NADH in the cytosol. 2-oxoisovalerate dehydrogenase (acylating; 4-methyl-2-oxopentaoate) (EC 1.2.1.25), no gene assigned.
- (R)-2,3-Dihydroxy-3-methylpentanoate => 3-methyl-2-oxopentanoate + H2O in the cytosol. Dihydroxy-acid dehydratase (2,3-dihydroxy-3-methylpentanoate) (EC 4.2.1.9), encoded by ERR2221350.contigs.RAST.CDS.3656.
- 3-hydroxy-2-methylpropanoate + NAD+ => 2-methyl-3-oxopropanoate + H+ + NADH in the cytosol. 3 hydroxyisobutyrate dehydrogenase (EC 1.1.1.31), encoded by ERR2221350.contigs.RAST.CDS.3729 or ERR2221350.contigs.RAST.CDS.4894.
- 2-methyl-3-oxopropanoate + CoA + NAD+ => CO2 + NADH + Propanoyl-CoA in the cytosol. methylmalonate-semialdehyde dehydrogenase (EC 1.2.1.27), encoded by ERR2221350.contigs.RAST.CDS.5981 or ERR2221350.contigs.RAST.CDS.5936.
- 3-Carboxy-2-hydroxy-4-methylpentanoate + NAD+ <=> 3-Carboxy-4-methyl-2-oxopentanoate + H+ + NADH in the cytosol. 3-isopropylmalate dehydrogenase (EC 1.1.1.85), encoded by ERR2221350.contigs.RAST.CDS.2741.
- 3-Carboxy-2-hydroxy-4-methylpentanoate <=> 2-Isopropylmaleate + H2O in the cytosol. 3-isopropylmalate dehydratase (EC 4.2.1.33), encoded by (ERR2221350.contigs.RAST.CDS.377 or ERR2221350.contigs.RAST.CDS.2743) or ERR2221350.contigs.RAST.CDS.2742 or ((ERR2221350.contigs.RAST.CDS.377 or ERR2221350.contigs.RAST.CDS.2743) and ERR2221350.contigs.RAST.CDS.2742).
- 2-Isopropylmaleate + H2O <=> 3-Carboxy-3-hydroxy-4-methylpentanoate in the cytosol. 2-isopropylmalate hydratase (EC 4.2.1.33), encoded by (ERR2221350.contigs.RAST.CDS.2743 or ERR2221350.contigs.RAST.CDS.377) or ERR2221350.contigs.RAST.CDS.2742 or ((ERR2221350.contigs.RAST.CDS.2743 or ERR2221350.contigs.RAST.CDS.377) and ERR2221350.contigs.RAST.CDS.2742).
- (R)-2,3-Dihydroxy-3-methylbutanoate + NADP+ <=> (S)-2-Acetolactate + H+ + NADPH in the cytosol. ketol-acid reductoisomerase (2,3-dihydroxy-3-methylbutanoate) (EC 1.1.1.86), encoded by ERR2221350.contigs.RAST.CDS.3659.
- (S)-2-Acetolactate + Thiamine diphosphate <=> Hydroxy ethyl Thiamin diphosphate + Pyruvate in the cytosol. 2-Acetolactate pyruvate-lyase (carboxylating) (EC 2.2.1.6), encoded by ((ERR2221350.contigs.RAST.CDS.963 or ERR2221350.contigs.RAST.CDS.2737 or ERR2221350.contigs.RAST.CDS.3654) and (ERR2221350.contigs.RAST.CDS.964 or ERR2221350.contigs.RAST.CDS.2738 or ERR2221350.contigs.RAST.CDS.3653)) or ERR2221350.contigs.RAST.CDS.4748.
- 2-Oxobutanoate + Hydroxy ethyl Thiamin diphosphate <=> (S)-2-Aceto-2-hydroxybutanoate + Thiamine diphosphate in the cytosol. (S)-2-Aceto-2-hydroxybutanoate pyruvate-lyase (carboxylating) (EC 2.2.1.6), encoded by (ERR2221350.contigs.RAST.CDS.2738 or ERR2221350.contigs.RAST.CDS.3653 or ERR2221350.contigs.RAST.CDS.964) and (ERR2221350.contigs.RAST.CDS.3654 or ERR2221350.contigs.RAST.CDS.2737 or ERR2221350.contigs.RAST.CDS.963).
- H+ + Pyruvate + Thiamine diphosphate => CO2 + Hydroxy ethyl Thiamin diphosphate in the cytosol. pyruvatethiamin diphosphate acetaldehydetransferase (EC 2.2.1.6), encoded by ERR2221350.contigs.RAST.CDS.4913 or ((ERR2221350.contigs.RAST.CDS.964 or ERR2221350.contigs.RAST.CDS.2738 or ERR2221350.contigs.RAST.CDS.3653) and (ERR2221350.contigs.RAST.CDS.3654 or ERR2221350.contigs.RAST.CDS.2737 or ERR2221350.contigs.RAST.CDS.963)) or ERR2221350.contigs.RAST.CDS.4748 or ERR2221350.contigs.RAST.CDS.2702.
- S-Acetyldihydrolipoamide + Thiamine diphosphate => Hydroxy ethyl Thiamin diphosphate + lipoamide in the cytosol. Lipoamide synthase (EC 1.2.4.1), encoded by ERR2221350.contigs.RAST.CDS.2702.
- (S)-2-Acetolactate <=> 2-Oxo-3-hydroxyisovalerate in the cytosol. (S)-2-Acetolactate isomerase (EC 5.4.99.3, 1.1.1.86), encoded by ERR2221350.contigs.RAST.CDS.3659.
- (R)-2,3-Dihydroxy-3-methylbutanoate + NADP+ <=> 2-Oxo-3-hydroxyisovalerate + H+ + NADPH in the cytosol. ketol-acid reductoisomerase (2,3-dihydroxy-3-methylbutanoate) (EC 1.1.1.86), encoded by ERR2221350.contigs.RAST.CDS.3659.
- 2-methylacetoacetyl-CoA(4-) + CoA => Acetyl-CoA + Propanoyl-CoA in the cytosol. 2-Methylacetyl-CoA thiolase (EC 2.3.1.16), encoded by ERR2221350.contigs.RAST.CDS.3205 or ERR2221350.contigs.RAST.CDS.3252 or ERR2221350.contigs.RAST.CDS.3728 or ERR2221350.contigs.RAST.CDS.4895.
- H+ + (S)-methylmalonyl-CoA(5-) => CO2 + Propanoyl-CoA in the cytosol. Methylmalonyl Coenzyme A Decarboxylase (EC 4.1.1.9), encoded by ERR2221350.contigs.RAST.CDS.727.
- CoA + NAD+ + Propanal => H+ + NADH + Propanoyl-CoA in the cytosol. methylmalonate-semialdehyde dehydrogenase (propanol) (EC 1.2.1.27), encoded by ERR2221350.contigs.RAST.CDS.3140.
- CoA + 3-oxopropanoate + NAD+ => Acetyl-CoA + CO2 + NADH in the cytosol. methylmalonate-semialdehyde dehydrogenase (malonic semialdehyde) (EC 1.2.1.27), encoded by ERR2221350.contigs.RAST.CDS.5981 or ERR2221350.contigs.RAST.CDS.5936.

Subsystem: Valine, leucine, and isoleucine metabolism